One subsystem of 2021361.5 (emmamglass/bacterialvaginosis_interactions), a genome-scale metabolic model of Bifidobacteriaceae bacterium NR017: 4 reactions and 4 genes.
The model file names no subsystems; reactions are grouped by the subsystem or pathway that their identifiers have in BiGG, VMH, KEGG or MetaCyc, so a group may be only a fragment of its pathway.
The model names genes by KEGG entries, such as mtv:RVBD_0781. These are probably homologs, not this organism's own genes.

reaction | equation | compartment | EC | gene rule | PMID
3,4-Dihydroxy-L-Phenylalanine:Oxygen 4,5-Oxidoreductase (Recyclizing) | O2 + L-Dopa -> 4-(L-Alanin-3-yl)-2-hydroxy-cis,cis-muconate 6-semialdehyde + H+ | cytosol | 1.13.11.-, 1.13.11.29 | mtv:RVBD_0781 | -
3-Fumarylpyruvate Fumarylhydrolase | 3-Fumarylpyruvate + H2O -> Pyruvate + H+ + Fumarate | cytosol | 3.7.1.-, 3.7.1.20, 3.7.1.5 | gur:Gura_3666 | -
3-(4-Hydroxyphenyl)pyruvate keto-enol-isomerase | p-hydroxyphenylpyruvate -> 4-Hydroxy-enol-phenylpyruvate | cytosol | 5.3.2.1 | pmf:P9303_17651 | -
3,4-Dihydroxyphenylglycolaldehyde Reductase | 3,4-Dihydroxymandelaldehyde + NADH + H+ <-> 3,4-Dihydroxyphenylethyleneglycol + NAD | cytosol | 1.1.1.1 | gva:HMPREF0424_0254 | -

Subsystem: Tyrosine metabolism